Ether lipid metabolism - Psychrobacter sp. YP14
KEGG pathway psyy00565
Organism: Psychrobacter sp. YP14 (Prokaryotes > Bacteria > other Gammaproteobacteria > Psychrobacter)
The steps and any description are KEGG's general ones. This genome's genes are matched to them by orthology.
Class: Metabolism > Lipid metabolism

Reactions
O-1-Alk-1-enyl-2-acyl-sn-glycero-3-phosphoethanolamine => 1-(1-Alkenyl)-sn-glycero-3-phosphoethanolamine. O-1-Alk-1-enyl-2-acyl-sn-glycero-3-phosphoethanolamine + H2O <=> 1-(1-Alkenyl)-sn-glycero-3-phosphoethanolamine + Carboxylate (R07379, EC 3.1.1.4). Catalysed by phospholipase A1/A2: DLE54_09620.
1-Radyl-2-acyl-sn-glycero-3-phosphocholine => 1-Organyl-2-lyso-sn-glycero-3-phosphocholine. 1-Radyl-2-acyl-sn-glycero-3-phosphocholine + H2O <=> 1-Organyl-2-lyso-sn-glycero-3-phosphocholine + Carboxylate (R07387, EC 3.1.1.4). Catalysed by phospholipase A1/A2: DLE54_09620.
